Pentose phosphate pathway in Escherichia coli (genome 562.61702)
Subsystem of BiGGr 562_61702, a genome-scale metabolic model of Escherichia coli (genome 562.61702). It holds 12 reactions and 13 genes.
The model file names no subsystems; reactions are grouped by the subsystem or pathway that their identifiers have in BiGG, VMH, KEGG or MetaCyc, so a group may be only a fragment of its pathway.

1. glucose 6-phosphate dehydrogenase, EC 1.1.1.363, 1.1.1.49
   D-glucopyranose 6-phosphate(2-) + NADP(3-) <=> 6-O-phosphonato-D-glucono-1,5-lactone(2-) + hydron + NADPH(4-)  (cytosol)
   Genes: HBOKIJIA_02559

2. 6-phosphogluconolactonase, EC 3.1.1.31
   6-O-phosphonato-D-glucono-1,5-lactone(2-) + water => 6-phosphonatooxy-D-gluconate + hydron  (cytosol)
   Genes: HBOKIJIA_01314

3. 6-phosphogluconate dehydratase, EC 4.2.1.12
   6-phosphonatooxy-D-gluconate => 2-dehydro-3-deoxy-6-phosphonato-D-gluconate(3-) + water  (cytosol)
   Genes: HBOKIJIA_02558

4. 2-dehydro-3-deoxy-phosphogluconate aldolase, EC 4.1.2.14, 4.1.2.55
   2-dehydro-3-deoxy-6-phosphonato-D-gluconate(3-) => glyceraldehyde 3-phosphate(2-) + pyruvate  (cytosol)
   Genes: HBOKIJIA_02557

5. transaldolase, EC 2.2.1.2
   glyceraldehyde 3-phosphate(2-) + sedoheptulose 7-phosphate(2-) <=> D-erythrose 4-phosphate(2-) + beta-D-fructofuranose 6-phosphate(2-)  (cytosol)
   Genes: HBOKIJIA_00586 or HBOKIJIA_03155

6. Sedoheptulose 1,7-bisphosphate D-glyceraldehyde-3-phosphate-lyase, EC 4.1.2, 4.1.2.13
   sedoheptulose 1,7-bisphosphate(4-) <=> glycerone phosphate(2-) + D-erythrose 4-phosphate(2-)  (cytosol)
   Genes: HBOKIJIA_03612

7. transketolase, EC 2.2.1.1
   D-erythrose 4-phosphate(2-) + D-xylulose 5-phosphate(2-) <=> beta-D-fructofuranose 6-phosphate(2-) + glyceraldehyde 3-phosphate(2-)  (cytosol)
   Genes: HBOKIJIA_03626 or HBOKIJIA_03156

8. transketolase, EC 2.2.1.1
   D-ribofuranose 5-phosphate(2-) + D-xylulose 5-phosphate(2-) <=> glyceraldehyde 3-phosphate(2-) + sedoheptulose 7-phosphate(2-)  (cytosol)
   Genes: HBOKIJIA_03626 or HBOKIJIA_03156

9. phosphofructokinase (s7p), EC 2.7.1, 2.7.1.11
   ATP(4-) + sedoheptulose 7-phosphate(2-) => ADP(3-) + hydron + sedoheptulose 1,7-bisphosphate(4-)  (cytosol)
   Genes: HBOKIJIA_00037

10. phosphogluconate dehydrogenase, EC 1.1.1.351, 1.1.1.44
   6-phosphonatooxy-D-gluconate + NADP(3-) => carbon dioxide + NADPH(4-) + D-ribulose 5-phosphate(2-)  (cytosol)
   Genes: HBOKIJIA_02748

11. ribulose 5-phosphate 3-epimerase, EC 5.1.3.1
   D-ribulose 5-phosphate(2-) <=> D-xylulose 5-phosphate(2-)  (cytosol)
   Genes: HBOKIJIA_04107

12. ribose-5-phosphate isomerase, EC 5.3.1.6
   D-ribofuranose 5-phosphate(2-) <=> D-ribulose 5-phosphate(2-)  (cytosol)
   Genes: HBOKIJIA_03601

Genes: HBOKIJIA_00037, HBOKIJIA_02557, HBOKIJIA_01314, HBOKIJIA_04107, HBOKIJIA_00586, HBOKIJIA_03155, HBOKIJIA_03626, HBOKIJIA_03156, HBOKIJIA_02558, HBOKIJIA_02748, HBOKIJIA_02559, HBOKIJIA_03612, HBOKIJIA_03601